One subsystem of GECKO model of TFA model of The Consensus Genome-Scale Metabolic Model of Yeast (SchubertP/DeleteriousGenes), a genome-scale metabolic model of Saccharomyces cerevisiae S288C: 67 reactions and 41 genes.

reaction | equation | compartment | EC | gene rule | PMID
polyprenyl diphosphatase | hexadecaprenyl diphosphate [lipid particle] + H2O [cytoplasm] -> di-trans poly-cis polyprenol [cytoplasm] + diphosphate [cytoplasm] | several | - | - | -
polyprenol oxidase | di-trans poly-cis polyprenol + NADP(+) <-> di-trans poly-cis polyprenal + NADPH + H+ | cytoplasm | - | - | -
polyprenal reductase | di-trans poly-cis polyprenal + NADPH + H+ -> dolichal + NADP(+) | cytoplasm | - | - | -
dolichal reductase | dolichal + NADPH + H+ <-> Dolichol C15H28O + NADP(+) | cytoplasm | - | - | -
dolichol kinase | CTP + Dolichol C15H28O + H+ + 6.25728 Dolichol kinase -> CDP + dolichyl phosphate | cytoplasm | 2.7.1.108 | SEC59 | -
dolichyl-phosphate D-mannosyltransferase | dolichyl phosphate [cytoplasm] + GDP-alpha-D-mannose [cytoplasm] + 0.803081 Dolichol-phosphate mannosyltransferase [cytoplasm] -> dolichyl D-mannosyl phosphate [endoplasmic reticulum] + GDP [cytoplasm] + H+ [cytoplasm] | several | 2.4.1.83 | DPM1 | -
Alpha-1,2-mannosyltransferase ALG9 (EC 2.4.1.259) (EC 2.4.1.261) (Asparagine-linked glycosylation protein 9) (Dol-P-Man:Man(6)GlcNAc(2)-PP-Dol alpha-1,2-mannosyltransferase) (Dol-P-Man:Man(8)GlcNAc(2)-PP-Dol alpha-1,2-mannosyltransferase) | dolichyl D-mannosyl phosphate + G10595 + 70.6744 Alpha-1,2-mannosyltransferase ALG9 -> dolichyl phosphate + G10596 | endoplasmic reticulum | 2.4.1.259, 2.4.1.261 | ALG9 | -
UDPglucose:dolichyl-phosphate beta-D-glucosyltransferase | dolichyl phosphate + UDP-D-glucose + 16.727 Dolichyl-phosphate beta-glucosyltransferase -> 2 H+ + UDP + Dolichyl beta-D-glucosyl phosphate | endoplasmic reticulum | 2.4.1.117 | ALG5 | -
dolichyl beta-D-glucosyl phosphate:D-Glc-alpha-(1->3)-D-Glc-alpha-(1->3)-D-Man-alpha-(1->2)-D-Man-alpha-(1->2)-D-Man-alpha-(1->3)-[D-Man-alpha-(1->2)-D-Man-alpha-(1->3)-[D-Man-alpha-(1->2)-D-Man-alpha-(1->6)]-D-Man-alpha-(1->6)]-D-Man-beta-(1->4)-D-GlcNAc-beta-(1->4)-D-GlcNAc-diphosphodolichol alpha-1,2-glucosyltransferase | H+ + Dolichyl beta-D-glucosyl phosphate + G10599 + 6.70497 Dol-P-Glc:Glc(2)Man(9)GlcNAc(2)-PP-Dol alpha-1,2-glucosyltransferase -> dolichyl phosphate + G00008 | endoplasmic reticulum | 2.4.1.256 | DIE2 | -
dolichyl beta-D-glucosyl phosphate:D-Glc-alpha-(1->3)-D-Glc-alpha-(1->3)-D-Man-alpha-(1->2)-D-Man-alpha-(1->2)-D-Man-alpha-(1->3)-[D-Man-alpha-(1->2)-D-Man-alpha-(1->3)-[D-Man-alpha-(1->2)-D-Man-alpha-(1->6)]-D-Man-alpha-(1->6)]-D-Man-beta-(1->4)-D-GlcNAc-beta-(1->4)-D-GlcNAc-diphosphodolichol alpha-1,2-glucosyltransferase (rev) | dolichyl phosphate + G00008 + 6.70497 Dol-P-Glc:Glc(2)Man(9)GlcNAc(2)-PP-Dol alpha-1,2-glucosyltransferase -> H+ + Dolichyl beta-D-glucosyl phosphate + G10599 | endoplasmic reticulum | 2.4.1.256 | DIE2 | -
dolichyl beta-D-glucosyl phosphate:D-Man-alpha-(1->2)-D-Man-alpha-(1->2)-D-Man-alpha-(1->3)-[D-Man-alpha-(1->2)-D-Man-alpha-(1->3)-[D-Man-alpha-(1->2)-D-Man-alpha-(1->6)]-D-Man-alpha-(1->6)]-D-Man-beta-(1->4)-D-GlcNAc-beta-(1->4)-D-GlcNAc-diphosphodolichol alpha-1,3-glucosyltransferase | H+ + Dolichyl beta-D-glucosyl phosphate + G00007 + 1.0387 Dolichyl pyrophosphate Man9GlcNAc2 alpha-1,3-glucosyltransferase -> dolichyl phosphate + G10598 | endoplasmic reticulum | 2.4.1.267 | ALG6 | -
Alpha-1,2-mannosyltransferase ALG9 (EC 2.4.1.259) (EC 2.4.1.261) (Asparagine-linked glycosylation protein 9) (Dol-P-Man:Man(6)GlcNAc(2)-PP-Dol alpha-1,2-mannosyltransferase) (Dol-P-Man:Man(8)GlcNAc(2)-PP-Dol alpha-1,2-mannosyltransferase) (rev) | dolichyl phosphate + G10596 + 78.5271 Alpha-1,2-mannosyltransferase ALG9 -> dolichyl D-mannosyl phosphate + G10595 | endoplasmic reticulum | 2.4.1.259, 2.4.1.261 | ALG9 | -
Alpha-1,2-mannosyltransferase ALG9 (EC 2.4.1.259) (EC 2.4.1.261) (Asparagine-linked glycosylation protein 9) (Dol-P-Man:Man(6)GlcNAc(2)-PP-Dol alpha-1,2-mannosyltransferase) (Dol-P-Man:Man(8)GlcNAc(2)-PP-Dol alpha-1,2-mannosyltransferase) | dolichyl D-mannosyl phosphate + G10597 + 70.6744 Alpha-1,2-mannosyltransferase ALG9 -> dolichyl phosphate + G00007 | endoplasmic reticulum | 2.4.1.259, 2.4.1.261 | ALG9 | -
Alpha-1,2-mannosyltransferase ALG9 (EC 2.4.1.259) (EC 2.4.1.261) (Asparagine-linked glycosylation protein 9) (Dol-P-Man:Man(6)GlcNAc(2)-PP-Dol alpha-1,2-mannosyltransferase) (Dol-P-Man:Man(8)GlcNAc(2)-PP-Dol alpha-1,2-mannosyltransferase) (rev) | dolichyl phosphate + G00007 + 78.5271 Alpha-1,2-mannosyltransferase ALG9 -> dolichyl D-mannosyl phosphate + G10597 | endoplasmic reticulum | 2.4.1.259, 2.4.1.261 | ALG9 | -
Dol-P-Man:Man(7)GlcNAc(2)-PP-Dol alpha-1,6-mannosyltransferase (EC 2.4.1.260) (Asparagine-linked glycosylation protein 12) (Dolichyl-P-Man:Man(7)GlcNAc(2)-PP-dolichyl-alpha-1,6-mannosyltransferase) (Extracellular mutant protein 39) (Mannosyltransferase ALG12) | dolichyl D-mannosyl phosphate + G10596 + 86.732 Dol-P-Man:Man(7)GlcNAc(2)-PP-Dol alpha-1,6-mannosyltransferase -> dolichyl phosphate + G10597 | endoplasmic reticulum | 2.4.1.260 | ALG12 | -
Dol-P-Man:Man(7)GlcNAc(2)-PP-Dol alpha-1,6-mannosyltransferase (EC 2.4.1.260) (Asparagine-linked glycosylation protein 12) (Dolichyl-P-Man:Man(7)GlcNAc(2)-PP-dolichyl-alpha-1,6-mannosyltransferase) (Extracellular mutant protein 39) (Mannosyltransferase ALG12) (rev) | dolichyl phosphate + G10597 + 9.63689 Dol-P-Man:Man(7)GlcNAc(2)-PP-Dol alpha-1,6-mannosyltransferase -> dolichyl D-mannosyl phosphate + G10596 | endoplasmic reticulum | 2.4.1.260 | ALG12 | -
Alpha-1,3-mannosyltransferase ALG1 | dolichyl D-mannosyl phosphate + G10526 + 3.31085 Dol-P-Man:Man(5)GlcNAc(2)-PP-Dol alpha-1,3-mannosyltransferase -> dolichyl phosphate + G10595 + H+ | endoplasmic reticulum | - | ALG3 | -
dolichyl beta-D-glucosyl phosphate:D-Man-alpha-(1->2)-D-Man-alpha-(1->2)-D-Man-alpha-(1->3)-[D-Man-alpha-(1->2)-D-Man-alpha-(1->3)-[D-Man-alpha-(1->2)-D-Man-alpha-(1->6)]-D-Man-alpha-(1->6)]-D-Man-beta-(1->4)-D-GlcNAc-beta-(1->4)-D-GlcNAc-diphosphodolichol alpha-1,3-glucosyltransferase (rev) | dolichyl phosphate + G10598 + 1.0387 Dolichyl pyrophosphate Man9GlcNAc2 alpha-1,3-glucosyltransferase -> H+ + Dolichyl beta-D-glucosyl phosphate + G00007 | endoplasmic reticulum | 2.4.1.267 | ALG6 | - Closed in the default model.
dolichyl beta-D-glucosyl phosphate:D-Glc-alpha-(1->3)-D-Man-alpha-(1->2)-D-Man-alpha-(1->2)-D-Man-alpha-(1->3)-[D-Man-alpha-(1->2)-D-Man-alpha-(1->3)-[D-Man-alpha-(1->2)-D-Man-alpha-(1->6)]-D-Man-alpha-(1->6)]-D-Man-beta-(1->4)-D-GlcNAc-beta-(1->4)-D-GlcNAc-diphosphodolichol alpha-1,3-glucosyltransferase | H+ + Dolichyl beta-D-glucosyl phosphate + G10598 + 0.950879 Dolichyl pyrophosphate Glc1Man9GlcNAc2 alpha-1,3-glucosyltransferase -> dolichyl phosphate + G10599 | endoplasmic reticulum | 2.4.1.265 | ALG8 | -
dolichyl beta-D-glucosyl phosphate:D-Glc-alpha-(1->3)-D-Man-alpha-(1->2)-D-Man-alpha-(1->2)-D-Man-alpha-(1->3)-[D-Man-alpha-(1->2)-D-Man-alpha-(1->3)-[D-Man-alpha-(1->2)-D-Man-alpha-(1->6)]-D-Man-alpha-(1->6)]-D-Man-beta-(1->4)-D-GlcNAc-beta-(1->4)-D-GlcNAc-diphosphodolichol alpha-1,3-glucosyltransferase (rev) | dolichyl phosphate + G10599 + 0.950879 Dolichyl pyrophosphate Glc1Man9GlcNAc2 alpha-1,3-glucosyltransferase -> H+ + Dolichyl beta-D-glucosyl phosphate + G10598 | endoplasmic reticulum | 2.4.1.265 | ALG8 | - Closed in the default model.
UDPglucose:dolichyl-phosphate beta-D-glucosyltransferase (rev) | 2 H+ + UDP + Dolichyl beta-D-glucosyl phosphate + 18.5856 Dolichyl-phosphate beta-glucosyltransferase -> dolichyl phosphate + UDP-D-glucose | endoplasmic reticulum | 2.4.1.117 | ALG5 | -
dolichyl-phosphate-mannose--protein mannosyltransferase (iso1) | dolichyl D-mannosyl phosphate + 0.216107 Dolichyl-phosphate-mannose--protein mannosyltransferase 2 + 0.210898 Dolichyl-phosphate-mannose--protein mannosyltransferase 5 -> dolichyl phosphate + Mannan | endoplasmic reticulum | 2.4.1.109 | PMT2 and PMT5 | -
dolichyl-phosphate-mannose--protein mannosyltransferase (iso2) | dolichyl D-mannosyl phosphate + 0.182294 Dolichyl-phosphate-mannose--protein mannosyltransferase 2 + 0.194476 Dolichyl-phosphate-mannose--protein mannosyltransferase 1 -> dolichyl phosphate + Mannan | endoplasmic reticulum | 2.4.1.109 | PMT2 and PMT1 | -
dolichyl-phosphate-mannose--protein mannosyltransferase (iso3) | dolichyl D-mannosyl phosphate + 12.966 Dolichyl-phosphate-mannose--protein mannosyltransferase 5 + 13.2026 Dolichyl-phosphate-mannose--protein mannosyltransferase 3 -> dolichyl phosphate + Mannan | endoplasmic reticulum | 2.4.1.109 | PMT5 and PMT3 | -
dolichyl-phosphate-mannose--protein mannosyltransferase (iso4) | dolichyl D-mannosyl phosphate + 9.27461 Dolichyl-phosphate-mannose--protein mannosyltransferase 1 + 8.63893 Dolichyl-phosphate-mannose--protein mannosyltransferase 3 -> dolichyl phosphate + Mannan | endoplasmic reticulum | 2.4.1.109 | PMT1 and PMT3 | -
dolichyl-phosphate-mannose--protein mannosyltransferase (iso5) | dolichyl D-mannosyl phosphate + 9.29621 Dolichyl-phosphate-mannose--protein mannosyltransferase 4 -> dolichyl phosphate + Mannan | endoplasmic reticulum | 2.4.1.109 | PMT4 | -
Mock reaction to transfer oligosaccharyl to an asparagine residue of a protein (iso1) | G00008 [endoplasmic reticulum] + protein [endoplasmic reticulum] + 3139.16 Dolichyl-diphosphooligosaccharide--protein glycosyltransferase subunit WBP1 [endoplasmic reticulum] + 5181.67 Dolichyl-diphosphooligosaccharide--protein glycosyltransferase subunit STT3 [endoplasmic reticulum] + 3436.61 Dolichyl-diphosphooligosaccharide--protein glycosyltransferase subunit 1 [endoplasmic reticulum] + 2408.21 Dolichyl-diphosphooligosaccharide--protein glycosyltransferase subunit OST6 [endoplasmic reticulum] + 2011.74 Dolichyl-diphosphooligosaccharide--protein glycosyltransferase subunit SWP1 [endoplasmic reticulum] + 934.148 Dolichyl-diphosphooligosaccharide--protein glycosyltransferase subunit OST2 [endoplasmic reticulum] -> dolichyl diphosphate [endoplasmic reticulum membrane] + G00009 [endoplasmic reticulum] | several | - | WBP1 and STT3 and OST1 and OST6 and SWP1 and OST2 | -
Dolichyl-diphosphate phosphohydrolase | H2O [endoplasmic reticulum] + H+ [endoplasmic reticulum] + dolichyl diphosphate [endoplasmic reticulum membrane] + 0.614422 Dolichyldiphosphatase [endoplasmic reticulum] -> dolichyl phosphate [endoplasmic reticulum membrane] + phosphate [endoplasmic reticulum] | several | 3.6.1.43 | CAX4 | -
UDP-N-acetyl-D-glucosamine:dolichyl-phosphate N-acetyl-D-glucosamine phosphotransferase | dolichyl phosphate [endoplasmic reticulum membrane] + UDP-N-acetyl-alpha-D-glucosamine [cytoplasm] + 1.11929 UDP-N-acetylglucosamine--dolichyl-phosphate N-acetylglucosaminephosphotransferase [cytoplasm] -> Dol-PP-GlcNAc [endoplasmic reticulum membrane] + UMP [cytoplasm] | several | 2.7.8.15 | ALG7 | -
UDP-N-acetylglucosamine transferase subunit ALG14 (Asparagine-linked glycosylation protein 14) | Dol-PP-GlcNAc [endoplasmic reticulum membrane] + UDP-N-acetyl-alpha-D-glucosamine [cytoplasm] + 7.85997 UDP-N-acetylglucosamine transferase subunit ALG14 [cytoplasm] + 6.58831 UDP-N-acetylglucosamine transferase subunit ALG13 [cytoplasm] -> H+ [cytoplasm] + Dol-PP-GlcNAc2 [endoplasmic reticulum membrane] + UDP [cytoplasm] | several | 2.4.1.141 | ALG14 and ALG13 | -
chitobiosyldiphosphodolichol beta-1,4 mannosyltransferase | Dol-PP-GlcNAc2 [endoplasmic reticulum membrane] + GDP-alpha-D-mannose [cytoplasm] + 41.7932 Chitobiosyldiphosphodolichol beta-mannosyltransferase [cytoplasm] -> GDP [cytoplasm] + H+ [cytoplasm] + Dol-PP-GlcNAc2Man1 [endoplasmic reticulum membrane] | several | - | ALG1 | -
Alpha-1,3/1,6-mannosyltransferase ALG2 (EC 2.4.1.132) (EC 2.4.1.257) (Asparagine-linked glycosylation protein 2) (GDP-Man:Man(1)GlcNAc(2)-PP-Dol alpha-1,3-mannosyltransferase) (GDP-Man:Man(1)GlcNAc(2)-PP-dolichol mannosyltransferase) (GDP-Man:Man(2)GlcNAc(2)-PP-Dol alpha-1,6-mannosyltransferase) | GDP-alpha-D-mannose [cytoplasm] + Dol-PP-GlcNAc2Man1 [endoplasmic reticulum membrane] + 7.78814 Alpha-1,3/1,6-mannosyltransferase ALG2 [cytoplasm] -> GDP [cytoplasm] + H+ [cytoplasm] + Dol-PP-GlcNAc2Man2 [endoplasmic reticulum membrane] | several | 2.4.1.132, 2.4.1.257 | ALG2 | -
GDP-D-mannose:D-Man-alpha-(1->3)-D-Man-beta-(1->4)-D-GlcNAc-beta-(1->4)-D-GlcNAc-diphosphodolichol alpha-6-mannosyltransferase | GDP-alpha-D-mannose [cytoplasm] + Dol-PP-GlcNAc2Man2 [endoplasmic reticulum membrane] + 7.78814 Alpha-1,3/1,6-mannosyltransferase ALG2 [cytoplasm] -> GDP [cytoplasm] + H+ [cytoplasm] + Dol-PP-GlcNAc2Man3 [endoplasmic reticulum membrane] | several | 2.4.1.132, 2.4.1.257 | ALG2 | -
GDP-mannose:glycolipid 1,2-alpha-D-mannosyltransferase | 2 GDP-alpha-D-mannose [cytoplasm] + Dol-PP-GlcNAc2Man3 [endoplasmic reticulum membrane] + 35.9441 GDP-Man:Man(3)GlcNAc(2)-PP-Dol alpha-1,2-mannosyltransferase [cytoplasm] -> 2 GDP [cytoplasm] + 2 H+ [cytoplasm] + Dol-PP-GlcNAc2Man5 [endoplasmic reticulum membrane] | several | 2.4.1.131 | ALG11 | -
Flippase | Dol-PP-GlcNAc2Man5 [endoplasmic reticulum membrane] <-> G10526 [endoplasmic reticulum] | several | - | - | -
GDP-mannose:glycolipid 1,2-alpha-D-mannosyltransferase (rev) | 2 GDP [cytoplasm] + 2 H+ [cytoplasm] + Dol-PP-GlcNAc2Man5 [endoplasmic reticulum membrane] + 39.9379 GDP-Man:Man(3)GlcNAc(2)-PP-Dol alpha-1,2-mannosyltransferase [cytoplasm] -> 2 GDP-alpha-D-mannose [cytoplasm] + Dol-PP-GlcNAc2Man3 [endoplasmic reticulum membrane] | several | 2.4.1.131 | ALG11 | -
GDP-D-mannose:D-Man-alpha-(1->3)-D-Man-beta-(1->4)-D-GlcNAc-beta-(1->4)-D-GlcNAc-diphosphodolichol alpha-6-mannosyltransferase (rev) | GDP [cytoplasm] + H+ [cytoplasm] + Dol-PP-GlcNAc2Man3 [endoplasmic reticulum membrane] + 8.65349 Alpha-1,3/1,6-mannosyltransferase ALG2 [cytoplasm] -> GDP-alpha-D-mannose [cytoplasm] + Dol-PP-GlcNAc2Man2 [endoplasmic reticulum membrane] | several | 2.4.1.132, 2.4.1.257 | ALG2 | -
Alpha-1,3/1,6-mannosyltransferase ALG2 (EC 2.4.1.132) (EC 2.4.1.257) (Asparagine-linked glycosylation protein 2) (GDP-Man:Man(1)GlcNAc(2)-PP-Dol alpha-1,3-mannosyltransferase) (GDP-Man:Man(1)GlcNAc(2)-PP-dolichol mannosyltransferase) (GDP-Man:Man(2)GlcNAc(2)-PP-Dol alpha-1,6-mannosyltransferase) (rev) | GDP [cytoplasm] + H+ [cytoplasm] + Dol-PP-GlcNAc2Man2 [endoplasmic reticulum membrane] + 8.65349 Alpha-1,3/1,6-mannosyltransferase ALG2 [cytoplasm] -> GDP-alpha-D-mannose [cytoplasm] + Dol-PP-GlcNAc2Man1 [endoplasmic reticulum membrane] | several | 2.4.1.132, 2.4.1.257 | ALG2 | -
beta-1,4 mannosyltransferase | GDP-alpha-D-mannose + N,N'-diacetylchitobiosyldiphosphodolichol + 6.54182 Chitobiosyldiphosphodolichol beta-mannosyltransferase -> beta-D-mannosyldiacetylchitobiosyldiphosphodolichol + GDP + H+ | cytoplasm | 2.4.1.142 | ALG1 | 6368538
UDP-N-acetylglucosamine transferase subunit ALG14 (Asparagine-linked glycosylation protein 14) (rev) | H+ [cytoplasm] + Dol-PP-GlcNAc2 [endoplasmic reticulum membrane] + UDP [cytoplasm] + 8.7333 UDP-N-acetylglucosamine transferase subunit ALG14 [cytoplasm] + 7.32034 UDP-N-acetylglucosamine transferase subunit ALG13 [cytoplasm] -> Dol-PP-GlcNAc [endoplasmic reticulum membrane] + UDP-N-acetyl-alpha-D-glucosamine [cytoplasm] | several | 2.4.1.141 | ALG14 and ALG13 | -
UDP-N-acetyl-D-glucosamine:dolichyl-phosphate N-acetyl-D-glucosamine phosphotransferase (rev) | Dol-PP-GlcNAc [endoplasmic reticulum membrane] + UMP [cytoplasm] + 1.11929 UDP-N-acetylglucosamine--dolichyl-phosphate N-acetylglucosaminephosphotransferase [cytoplasm] -> dolichyl phosphate [endoplasmic reticulum membrane] + UDP-N-acetyl-alpha-D-glucosamine [cytoplasm] | several | 2.7.8.15 | ALG7 | -
Dolichyl-diphosphate phosphohydrolase (rev) | dolichyl phosphate [endoplasmic reticulum membrane] + phosphate [endoplasmic reticulum] + 0.614422 Dolichyldiphosphatase [endoplasmic reticulum] -> H2O [endoplasmic reticulum] + H+ [endoplasmic reticulum] + dolichyl diphosphate [endoplasmic reticulum membrane] | several | 3.6.1.43 | CAX4 | -
Mannosyl-oligosaccharide glucosidase (EC 3.2.1.106) (Processing A-glucosidase I) (Glucosidase I) | H2O + G00009 + 68.416 Mannosyl-oligosaccharide glucosidase -> G00171 + D-glucose | endoplasmic reticulum | 3.2.1.106 | CWH41 | -
Glucosidase 2 subunit alpha (EC 3.2.1.84) (Alpha-glucosidase II subunit alpha) (Glucosidase II subunit alpha) (Reversal of TOR2 lethality protein 2) (rev) | D-glucose + G00010 + 5.35811 Glucosidase 2 subunit alpha -> H2O + G00171 | endoplasmic reticulum | 3.2.1.84 | ROT2 | -
Glucosidase 2 subunit alpha (EC 3.2.1.84) (Alpha-glucosidase II subunit alpha) (Glucosidase II subunit alpha) (Reversal of TOR2 lethality protein 2) | H2O + G00171 + 4.8223 Glucosidase 2 subunit alpha -> D-glucose + G00010 | endoplasmic reticulum | 3.2.1.84 | ROT2 | -
Glucosidase 2 subunit alpha (EC 3.2.1.84) (Alpha-glucosidase II subunit alpha) (Glucosidase II subunit alpha) (Reversal of TOR2 lethality protein 2) (rev) | D-glucose + G00011 + 5.35811 Glucosidase 2 subunit alpha -> H2O + G00010 | endoplasmic reticulum | 3.2.1.84 | ROT2 | -
Glucosidase 2 subunit alpha (EC 3.2.1.84) (Alpha-glucosidase II subunit alpha) (Glucosidase II subunit alpha) (Reversal of TOR2 lethality protein 2) | H2O + G00010 + 4.8223 Glucosidase 2 subunit alpha -> D-glucose + G00011 | endoplasmic reticulum | 3.2.1.84 | ROT2 | -
Mannosyl-oligosaccharide glucosidase (EC 3.2.1.106) (Processing A-glucosidase I) (Glucosidase I) (rev) | G00171 + D-glucose + 76.0177 Mannosyl-oligosaccharide glucosidase -> H2O + G00009 | endoplasmic reticulum | 3.2.1.106 | CWH41 | -
Endoplasmic reticulum mannosyl-oligosaccharide 1,2-alpha-mannosidase (EC 3.2.1.113) (ER alpha-1,2-mannosidase) (Man(9)-alpha-mannosidase) (iso1) | 4 H2O + G00011 + 0.515551 Endoplasmic reticulum mannosyl-oligosaccharide 1,2-alpha-mannosidase -> G00012 + 4 D-mannose | endoplasmic reticulum | 3.2.1.-, 3.2.1.113 | MNS1 | -
Endoplasmic reticulum mannosyl-oligosaccharide 1,2-alpha-mannosidase (EC 3.2.1.113) (ER alpha-1,2-mannosidase) (Man(9)-alpha-mannosidase) (iso1) (rev) | G00012 + 4 D-mannose + 0.515551 Endoplasmic reticulum mannosyl-oligosaccharide 1,2-alpha-mannosidase -> 4 H2O + G00011 | endoplasmic reticulum | 3.2.1.-, 3.2.1.113 | MNS1 | -
Endoplasmic reticulum mannosyl-oligosaccharide 1,2-alpha-mannosidase (EC 3.2.1.113) (ER alpha-1,2-mannosidase) (Man(9)-alpha-mannosidase) (iso2) | 4 H2O + G00011 + 3.067 Putative endoplasmic reticulum mannosidase MNL2 -> G00012 + 4 D-mannose | endoplasmic reticulum | 3.2.1.-, 3.2.1.113 | MNL2 | -
Endoplasmic reticulum mannosyl-oligosaccharide 1,2-alpha-mannosidase (EC 3.2.1.113) (ER alpha-1,2-mannosidase) (Man(9)-alpha-mannosidase) (iso2) (rev) | G00012 + 4 D-mannose + 3.067 Putative endoplasmic reticulum mannosidase MNL2 -> 4 H2O + G00011 | endoplasmic reticulum | 3.2.1.-, 3.2.1.113 | MNL2 | -
alpha 1,2-mannosyloligosaccharide alpha-D-mannohydrolase (iso1) | H2O + G00011 + 4.15566 Endoplasmic reticulum mannosyl-oligosaccharide 1,2-alpha-mannosidase -> G10694 + D-mannose | endoplasmic reticulum | 3.2.1.-, 3.2.1.113 | MNS1 | -
alpha 1,2-mannosyloligosaccharide alpha-D-mannohydrolase (iso1) (rev) | G10694 + D-mannose + 4.6174 Endoplasmic reticulum mannosyl-oligosaccharide 1,2-alpha-mannosidase -> H2O + G00011 | endoplasmic reticulum | 3.2.1.-, 3.2.1.113 | MNS1 | -
alpha 1,2-mannosyloligosaccharide alpha-D-mannohydrolase (iso2) | H2O + G00011 + 27.4688 Putative endoplasmic reticulum mannosidase MNL2 -> G10694 + D-mannose | endoplasmic reticulum | 3.2.1.-, 3.2.1.113 | MNL2 | -
alpha 1,2-mannosyloligosaccharide alpha-D-mannohydrolase (iso2) (rev) | G10694 + D-mannose + 27.4688 Putative endoplasmic reticulum mannosidase MNL2 -> H2O + G00011 | endoplasmic reticulum | 3.2.1.-, 3.2.1.113 | MNL2 | -
Initiation-specific alpha-1,6-mannosyltransferase (EC 2.4.1.232) (Outer chain elongation protein 1) | GDP-alpha-D-mannose + G10694 + 0.815638 Initiation-specific alpha-1,6-mannosyltransferase -> H+ + GDP + G01813 | endoplasmic reticulum | 2.4.1.232 | OCH1 | -
Initiation-specific alpha-1,6-mannosyltransferase (EC 2.4.1.232) (Outer chain elongation protein 1) (rev) | H+ + GDP + G01813 + 0.906264 Initiation-specific alpha-1,6-mannosyltransferase -> GDP-alpha-D-mannose + G10694 | endoplasmic reticulum | 2.4.1.232 | OCH1 | -
Mock reaction to transfer oligosaccharyl to an asparagine residue of a protein (iso2) | G00008 [endoplasmic reticulum] + protein [endoplasmic reticulum] + 141.262 Dolichyl-diphosphooligosaccharide--protein glycosyltransferase subunit WBP1 [endoplasmic reticulum] + 233.175 Dolichyl-diphosphooligosaccharide--protein glycosyltransferase subunit STT3 [endoplasmic reticulum] + 154.647 Dolichyl-diphosphooligosaccharide--protein glycosyltransferase subunit 1 [endoplasmic reticulum] + 90.5284 Dolichyl-diphosphooligosaccharide--protein glycosyltransferase subunit SWP1 [endoplasmic reticulum] + 112.922 Dolichyl-diphosphooligosaccharide--protein glycosyltransferase subunit 3 [endoplasmic reticulum] + 42.0367 Dolichyl-diphosphooligosaccharide--protein glycosyltransferase subunit OST2 [endoplasmic reticulum] -> dolichyl diphosphate [endoplasmic reticulum membrane] + G00009 [endoplasmic reticulum] | several | - | WBP1 and STT3 and OST1 and SWP1 and OST3 and OST2 | -
alpha 1,2-mannosyltransferase (iso1) | beta-D-mannosyldiacetylchitobiosyldiphosphodolichol + GDP-alpha-D-mannose + H+ + 3.86593 Probable mannosyltransferase KTR4 -> alpha-D-mannosyl-beta-D-mannosyldiacetylchitobiosyldiphosphodolichol + GDP | Golgi | 2.4.1.- | KTR4 | 14752117, 21623372, 8631921, 9020857
alpha 1,2-mannosyltransferase (iso2) | beta-D-mannosyldiacetylchitobiosyldiphosphodolichol + GDP-alpha-D-mannose + H+ + 2.18549 Probable mannosyltransferase KTR3 -> alpha-D-mannosyl-beta-D-mannosyldiacetylchitobiosyldiphosphodolichol + GDP | Golgi | 2.4.1.- | KTR3 | 14752117, 21623372, 8631921, 9020857
alpha 1,2-mannosyltransferase (iso3) | beta-D-mannosyldiacetylchitobiosyldiphosphodolichol + GDP-alpha-D-mannose + H+ + 4.39882 Glycolipid 2-alpha-mannosyltransferase -> alpha-D-mannosyl-beta-D-mannosyldiacetylchitobiosyldiphosphodolichol + GDP | Golgi | 2.4.1.- | KRE2 | 14752117, 21623372, 8631921, 9020857
alpha 1,2-mannosyltransferase (iso4) | beta-D-mannosyldiacetylchitobiosyldiphosphodolichol + GDP-alpha-D-mannose + H+ + 3.63946 Probable mannosyltransferase YUR1 -> alpha-D-mannosyl-beta-D-mannosyldiacetylchitobiosyldiphosphodolichol + GDP | Golgi | 2.4.1.- | YUR1 | 14752117, 21623372, 8631921, 9020857
alpha 1,2-mannosyltransferase (iso5) | beta-D-mannosyldiacetylchitobiosyldiphosphodolichol + GDP-alpha-D-mannose + H+ + 2.43843 Probable mannosyltransferase KTR2 -> alpha-D-mannosyl-beta-D-mannosyldiacetylchitobiosyldiphosphodolichol + GDP | Golgi | 2.4.1.- | KTR2 | 14752117, 21623372, 8631921, 9020857
alpha 1,2-mannosyltransferase (iso6) | beta-D-mannosyldiacetylchitobiosyldiphosphodolichol + GDP-alpha-D-mannose + H+ + 2.62181 Probable mannosyltransferase KTR5 -> alpha-D-mannosyl-beta-D-mannosyldiacetylchitobiosyldiphosphodolichol + GDP | Golgi | 2.4.1.- | KTR5 | 14752117, 21623372, 8631921, 9020857
alpha 1,2-mannosyltransferase (iso7) | beta-D-mannosyldiacetylchitobiosyldiphosphodolichol + GDP-alpha-D-mannose + H+ + 2.81583 Alpha-1,2 mannosyltransferase KTR1 -> alpha-D-mannosyl-beta-D-mannosyldiacetylchitobiosyldiphosphodolichol + GDP | Golgi | 2.4.1.- | KTR1 | 14752117, 21623372, 8631921, 9020857
alpha 1,2-mannosyltransferase (iso8) | beta-D-mannosyldiacetylchitobiosyldiphosphodolichol + GDP-alpha-D-mannose + H+ + 2.93414 Mannosyltransferase KTR6 -> alpha-D-mannosyl-beta-D-mannosyldiacetylchitobiosyldiphosphodolichol + GDP | Golgi | 2.4.1.- | KTR6 | 14752117, 21623372, 8631921, 9020857

Subsystem: N-glycan biosynthesis